Organism: Homo sapiens
Category: Metabolic

Description:
A triglyceride (TG, triacylglycerol, TAG, or triacylglyceride) is an ester derived from glycerol and three fatty acids. Triglycerides are the main constituents of body fat in humans and other animals, as well as vegetable fat. They are also present in the blood to enable the bidirectional transference of adipose fat and blood glucose from the liver, and are a major component of human skin oils. (Wikipedia) De novo biosynthesis of triglycerides is also known as the phosphatidic acid pathway, and it is mainly associated with the liver and adipose tissue. All membrane-localized enzymes are coloured dark green in the image. First, dihydroxyacetone phosphate (or glycerone phosphate) from glycolysis is used by the cytosolic enzyme glycerol-3-phosphate dehydrogenase [NAD(+)] to synthesize sn-glycerol 3-phosphate. Second, the mitochondrial outer membrane enzyme glycerol-3-phosphate acyltransferase esterifies an acyl-group to the sn-1 position of sn-glycerol 3-phosphate to form 1-acyl-sn-glycerol 3-phosphate (lysophosphatidic acid or LPA). The next three steps are localized to the endoplasmic reticulum membrane. The enzyme 1-acyl-sn-glycerol-3-phosphate acyltransferase converts LPA into phosphatidic acid (1,2-diacyl-sn-glycerol 3-phosphate) by esterifying an acyl-group to the sn-2 position of the glycerol backbone. Next, magnesium-dependent phosphatidate phosphatase catalyzes the conversion of phosphatidic acid into diacylglycerol. Last, the enzyme diacylglycerol O-acyltransferase synthesizes triacylglycerol from diacylglycerol and a fatty acyl-CoA.

Reactions:
1. NADH + Dihydroxyacetone phosphate + Hydrogen Ion => NAD + Glycerol 3-phosphate; catalyst: Glycerol-3-phosphate dehydrogenase [NAD(+)], cytoplasmic (GPD1)
2. Heneicosanoyl-CoA + Glycerol 3-phosphate => Coenzyme A + LPA(21:0/0:0); catalyst: Glycerol-3-phosphate acyltransferase 1, mitochondrial (GPAM)
3. Heneicosanoyl-CoA + LPA(21:0/0:0) => Coenzyme A + PA(21:0/21:0); catalyst: 1-acyl-sn-glycerol-3-phosphate acyltransferase alpha (AGPAT1)
4. Water + PA(21:0/21:0) => Phosphate + DG(21:0/21:0/0:0); catalyst: Phosphatidate phosphatase LPIN1 (LPIN1)
5. Tetradecanoyl-CoA + DG(21:0/21:0/0:0) => Coenzyme A + TG(21:0/21:0/14:0); catalyst: Diacylglycerol O-acyltransferase 1 (DGAT1)

Linked pathways:
Glycolysis via Dihydroxyacetone phosphate

Proteins:
Glycerol-3-phosphate acyltransferase 1, mitochondrial (GPAM, Q9HCL2); Glycerol-3-phosphate dehydrogenase [NAD(+)], cytoplasmic (GPD1, P21695); 1-acyl-sn-glycerol-3-phosphate acyltransferase alpha (AGPAT1, Q99943); Diacylglycerol O-acyltransferase 1 (DGAT1, O75907); Phosphatidate phosphatase LPIN1 (LPIN1, Q14693)

Metabolites:
Coenzyme A; DG(21:0/21:0/0:0); Dihydroxyacetone phosphate; Glycerol 3-phosphate; Heneicosanoyl-CoA; Hydrogen Ion; LPA(21:0/0:0); NAD; NADH; PA(21:0/21:0); Phosphate; TG(21:0/21:0/14:0); Tetradecanoyl-CoA; Water

References:
PMID 18238778, PMID 21873652, PMID 16214399, PMID 8944226, PMID 24549054, PMID 7772607, PMID 14702039, PMID 17974005

Pathway: De Novo Triacylglycerol Biosynthesis TG(21:0/21:0/14:0) (SMP0026369, PW027244)